A KEGG organism pathway
Organism: Gordonia insulae (Prokaryotes > Bacteria > Actinomycetota > Gordonia)
Derived from the reference map by orthology, which does not show that the pathway is active here.

[Reaction sequence 1]
(1) D-Fructose 6-phosphate => D-Glucosamine 6-phosphate. L-Glutamine + D-Fructose 6-phosphate <=> L-Glutamate + D-Glucosamine 6-phosphate (R00768, EC 2.6.1.16). Catalysed by glutamine---fructose-6-phosphate transaminase (isomerizing): glmS_1 (D7316_01546).
(2) D-Glucosamine 6-phosphate => alpha-D-Glucosamine 1-phosphate. alpha-D-Glucosamine 1-phosphate <=> D-Glucosamine 6-phosphate (R02060, EC 5.4.2.10). Catalysed by phosphoglucosamine mutase: glmM (D7316_01553).
(3) alpha-D-Glucosamine 1-phosphate => N-Acetyl-alpha-D-glucosamine 1-phosphate. Acetyl-CoA + alpha-D-Glucosamine 1-phosphate <=> CoA + N-Acetyl-alpha-D-glucosamine 1-phosphate (R05332, EC 2.3.1.157). Catalysed by bifunctional UDP-N-acetylglucosamine pyrophosphorylase / glucosamine-1-phosphate N-acetyltransferase: glmU (D7316_01704).
(4) N-Acetyl-alpha-D-glucosamine 1-phosphate => UDP-N-acetyl-alpha-D-glucosamine. UTP + N-Acetyl-alpha-D-glucosamine 1-phosphate <=> Diphosphate + UDP-N-acetyl-alpha-D-glucosamine (R00416, EC 2.7.7.23). Catalysed by bifunctional UDP-N-acetylglucosamine pyrophosphorylase / glucosamine-1-phosphate N-acetyltransferase: glmU.
(5) UDP-N-acetyl-alpha-D-glucosamine => UDP-N-acetyl-3-(1-carboxyvinyl)-D-glucosamine. Phosphoenolpyruvate + UDP-N-acetyl-alpha-D-glucosamine <=> UDP-N-acetyl-3-(1-carboxyvinyl)-D-glucosamine + Orthophosphate (R00660, EC 2.5.1.7). Catalysed by UDP-N-acetylglucosamine 1-carboxyvinyltransferase: murA (D7316_01332).
(6) UDP-N-acetyl-3-(1-carboxyvinyl)-D-glucosamine => UDP-N-acetylmuramate. UDP-N-acetylmuramate + NAD+ <=> UDP-N-acetyl-3-(1-carboxyvinyl)-D-glucosamine + NADH + H+ (R03191, EC 1.3.1.98). Catalysed by UDP-N-acetylmuramate dehydrogenase: murB (D7316_02715). Alternatively: UDP-N-acetylmuramate + NADP+ <=> UDP-N-acetyl-3-(1-carboxyvinyl)-D-glucosamine + NADPH + H+ (R03192, EC 1.3.1.98). Catalysed by UDP-N-acetylmuramate dehydrogenase: murB.

[Reaction sequence 2]
(1) alpha-D-Glucose => alpha-D-Glucose 6-phosphate. ATP + alpha-D-Glucose <=> ADP + alpha-D-Glucose 6-phosphate (R01786, EC 2.7.1.2). Catalysed by glucokinase: glkA (D7316_00248). Alternatively: Polyphosphate + alpha-D-Glucose <=> Polyphosphate + alpha-D-Glucose 6-phosphate (R02189, EC 2.7.1.63). Catalysed by polyphosphate glucokinase: ppgK (D7316_00767).
(2) alpha-D-Glucose 6-phosphate => D-Glucose 1-phosphate. D-Glucose 1-phosphate <=> alpha-D-Glucose 6-phosphate (R00959, EC 5.4.2.2). Catalysed by phosphoglucomutase: pgm (D7316_05252).
(3) D-Glucose 1-phosphate => UDP-glucose. UTP + D-Glucose 1-phosphate <=> Diphosphate + UDP-glucose (R00289, EC 2.7.7.9). Catalysed by UTP--glucose-1-phosphate uridylyltransferase: gtaB (D7316_01801).

[Reaction sequence 3]
(1) D-Glucose 1-phosphate => dTDP-glucose. dTTP + D-Glucose 1-phosphate <=> Diphosphate + dTDP-glucose (R02328, EC 2.7.7.24). Catalysed by glucose-1-phosphate thymidylyltransferase: rmlA (D7316_04088).
(2) dTDP-glucose => dTDP-4-oxo-6-deoxy-D-glucose. dTDP-glucose <=> dTDP-4-oxo-6-deoxy-D-glucose + H2O (R06513, EC 4.2.1.46). Catalysed by dTDP-glucose 4,6-dehydratase: rmlB (D7316_04087).
(3) dTDP-4-oxo-6-deoxy-D-glucose <=> dTDP-4-dehydro-beta-L-rhamnose (R06514, EC 5.1.3.13). Catalysed by dTDP-4-dehydrorhamnose 3,5-epimerase: novW (D7316_04089), rfbC (D7316_04750).
(4) dTDP-4-dehydro-beta-L-rhamnose => dTDP-L-rhamnose. dTDP-L-rhamnose + NADP+ <=> dTDP-4-dehydro-beta-L-rhamnose + NADPH + H+ (R02777, EC 1.1.1.133). Catalysed by dTDP-4-dehydrorhamnose reductase: rmlD (D7316_01398).

[Reaction sequence 4]
(1) D-Fructose 6-phosphate <=> D-Mannose 6-phosphate. D-Mannose 6-phosphate <=> D-Fructose 6-phosphate (R00772, EC 5.3.1.8). Catalysed by mannose-6-phosphate isomerase: manA (D7316_05392).
(2) D-Mannose 6-phosphate <=> D-Mannose 1-phosphate (R01818, EC 5.4.2.8). Catalysed by phosphomannomutase: D7316_01473.
(3) D-Mannose 1-phosphate => GDP-mannose. GTP + D-Mannose 1-phosphate <=> Diphosphate + GDP-mannose (R00885, EC 2.7.7.13). Catalysed by mannose-1-phosphate guanylyltransferase: hddC (D7316_01396).

[Reaction sequence 5]
(1) GDP-mannose => GDP-4-dehydro-6-deoxy-D-mannose. GDP-mannose <=> GDP-4-dehydro-6-deoxy-D-mannose + H2O (R00888, EC 4.2.1.47). Catalysed by GDPmannose 4,6-dehydratase: gmd (D7316_04700).
(2) GDP-4-dehydro-6-deoxy-D-mannose => GDP-L-fucose. GDP-L-fucose + NADP+ <=> GDP-4-dehydro-6-deoxy-D-mannose + NADPH + H+ (R05692, EC 1.1.1.271). Catalysed by GDP-L-fucose synthase: fcl (D7316_04701).

[Reaction sequence 6]
(1) UDP-glucose <=> UDP-alpha-D-galactose (R00291, EC 5.1.3.2). Catalysed by UDP-glucose 4-epimerase: galE_2 (D7316_04085), gnu (D7316_04592).
(2) UDP-alpha-D-galactose <=> UDP-alpha-D-galactofuranose (R00505, EC 5.4.99.9). Catalysed by UDP-galactopyranose mutase: glf (D7316_03463).

[Further reactions]
  D-Glucose 1-phosphate => CDP-glucose. CTP + D-Glucose 1-phosphate <=> Diphosphate + CDP-glucose (R00956, EC 2.7.7.33). Catalysed by glucose-1-phosphate cytidylyltransferase: rfbF (D7316_04747).
  UDP-glucose => UDP-glucuronate. UDP-glucose + H2O + 2 NAD+ <=> UDP-glucuronate + 2 NADH + 2 H+ (R00286, EC 1.1.1.22). Catalysed by UDPglucose 6-dehydrogenase: rkpK_1 (D7316_04180), rkpK_2 (D7316_04699).
  D-Glucose 1-phosphate => ADP-glucose. ATP + D-Glucose 1-phosphate <=> Diphosphate + ADP-glucose (R00948, EC 2.7.7.27). Catalysed by glucose-1-phosphate adenylyltransferase: glgC_1 (D7316_01185), glgC_2 (D7316_05384).
  alpha-D-Glucose 6-phosphate <=> D-Fructose 6-phosphate (R13199, EC 5.3.1.9). Catalysed by glucose-6-phosphate isomerase: pgi (D7316_01880).
  UDP-L-arabinose <=> UDP-L-arabinofuranose (R09009, EC 5.4.99.9). Catalysed by UDP-galactopyranose mutase: glf.
  D-Fructose => D-Fructose 6-phosphate. ATP + D-Fructose <=> ADP + D-Fructose 6-phosphate (R00760, EC 2.7.1.4). Catalysed by fructokinase: kdgK (D7316_01953).

Name of this pathway: Biosynthesis of nucleotide sugars - Gordonia insulae
KEGG pathway gom01250
Class: Pathway map

[Modules complete in this genome]
  UDP-Glc biosynthesis, Glc => UDP-Glc (M00549)
  dTDP-L-Rha biosynthesis, Glc-1P => dTDP-L-Rha (M00793)
  UDP-GlcNAc biosynthesis, prokaryotes, Fru-6P => UDP-GlcNAc (M00909)
  UDP-MurNAc biosynthesis, Fru-6P => UDP-MurNAc (M00995)
  GDP-L-Fuc biosynthesis, GDP-Man => GDP-L-Fuc (M01016)
  UDP-Galf biosynthesis, UDP-Glc => UDP-Galf (M01004)
  GDP-Man biosynthesis, Fru-6P => GDP-Man (M01000)
